Metabolic pathways - Dehalococcoides mccartyi BAV1 (part 1 of 4)
KEGG pathway deb01100
Organism: Dehalococcoides mccartyi BAV1 (Prokaryotes > Bacteria > Chloroflexota > Dehalococcoides)
Genes are placed on KEGG's reference pathway by orthology. The organism may not use every step.
Class: Pathway map

[Valine/isoleucine biosynthesis, pyruvate => valine / 2-oxobutanoate => isoleucine (module M00019, complete in this genome)]
1) Pyruvate <=> (S)-2-Acetolactate. (S)-2-Acetolactate + CO2 <=> 2 Pyruvate (R00226, EC 2.2.1.6). Catalysed by acetolactate synthase I/II/III large subunit: DehaBAV1_0752; acetolactate synthase I/III small subunit: DehaBAV1_0751.
2) (S)-2-Acetolactate <=> 3-Hydroxy-3-methyl-2-oxobutanoic acid (R05071, EC 1.1.1.86). Catalysed by ketol-acid reductoisomerase: DehaBAV1_0750.
3) 3-Hydroxy-3-methyl-2-oxobutanoic acid => (R)-2,3-Dihydroxy-3-methylbutanoate. (R)-2,3-Dihydroxy-3-methylbutanoate + NADP+ <=> 3-Hydroxy-3-methyl-2-oxobutanoic acid + NADPH + H+ (R04440, EC 1.1.1.86). Catalysed by ketol-acid reductoisomerase: DehaBAV1_0750.
  Alternative to steps 2-3: (S)-2-Acetolactate => (R)-2,3-Dihydroxy-3-methylbutanoate. (R)-2,3-Dihydroxy-3-methylbutanoate + NADP+ <=> (S)-2-Acetolactate + NADPH + H+ (R04439, EC 1.1.1.86). Catalysed by ketol-acid reductoisomerase: DehaBAV1_0750.
4) (R)-2,3-Dihydroxy-3-methylbutanoate <=> 3-Methyl-2-oxobutanoic acid. (R)-2,3-Dihydroxy-3-methylbutanoate <=> 3-Methyl-2-oxobutanoic acid + H2O (R04441, EC 4.2.1.9). Catalysed by dihydroxy-acid dehydratase: DehaBAV1_0753.
5) 3-Methyl-2-oxobutanoic acid <=> L-Valine. L-Valine + 2-Oxoglutarate <=> 3-Methyl-2-oxobutanoic acid + L-Glutamate (R01214, EC 2.6.1.42). Catalysed by branched-chain amino acid aminotransferase: DehaBAV1_0009.
6) New starting compound: 2-Oxobutanoate <=> (S)-2-Aceto-2-hydroxybutanoate. Pyruvate + 2-Oxobutanoate <=> (S)-2-Aceto-2-hydroxybutanoate + CO2 (R08648, EC 2.2.1.6). Catalysed by acetolactate synthase I/II/III large subunit: DehaBAV1_0752; acetolactate synthase I/III small subunit: DehaBAV1_0751.
7) (S)-2-Aceto-2-hydroxybutanoate <=> (R)-3-Hydroxy-3-methyl-2-oxopentanoate (R05069, EC 1.1.1.86). Catalysed by ketol-acid reductoisomerase: DehaBAV1_0750.
8) (R)-3-Hydroxy-3-methyl-2-oxopentanoate => (R)-2,3-Dihydroxy-3-methylpentanoate. (R)-2,3-Dihydroxy-3-methylpentanoate + NADP+ <=> (R)-3-Hydroxy-3-methyl-2-oxopentanoate + NADPH + H+ (R05068, EC 1.1.1.86). Catalysed by ketol-acid reductoisomerase: DehaBAV1_0750.
9) (R)-2,3-Dihydroxy-3-methylpentanoate <=> (S)-3-Methyl-2-oxopentanoic acid. (R)-2,3-Dihydroxy-3-methylpentanoate <=> (S)-3-Methyl-2-oxopentanoic acid + H2O (R05070, EC 4.2.1.9). Catalysed by dihydroxy-acid dehydratase: DehaBAV1_0753.
10) (S)-3-Methyl-2-oxopentanoic acid <=> L-Isoleucine. L-Isoleucine + 2-Oxoglutarate <=> (S)-3-Methyl-2-oxopentanoic acid + L-Glutamate (R02199, EC 2.6.1.42). Catalysed by branched-chain amino acid aminotransferase: DehaBAV1_0009.

[Cobalamin biosynthesis, cobyrinate a,c-diamide => cobalamin (module M00122, complete in this genome)]
1) Cob(II)yrinate a,c diamide <=> Adenosyl cobyrinate a,c diamide. 2 ATP + 2 Cob(II)yrinate a,c diamide + [Reduced NADPH---hemoprotein reductase] <=> 2 Triphosphate + 2 Adenosyl cobyrinate a,c diamide + [Oxidized NADPH---hemoprotein reductase] (R12184, EC 2.5.1.17). Catalysed by cob(I)alamin adenosyltransferase: DehaBAV1_0968, DehaBAV1_1033.
2) Adenosyl cobyrinate a,c diamide <=> Adenosyl cobyrinate hexaamide. Adenosyl cobyrinate a,c diamide + 4 L-Glutamine + 4 ATP + 4 H2O <=> Adenosyl cobyrinate hexaamide + 4 L-Glutamate + 4 Orthophosphate + 4 ADP (R05225, EC 6.3.5.10). Catalysed by adenosylcobyric acid synthase: DehaBAV1_0820.
3) Adenosyl cobyrinate hexaamide <=> Adenosyl cobinamide. ATP + Adenosyl cobyrinate hexaamide + (R)-1-Aminopropan-2-ol <=> ADP + Orthophosphate + Adenosyl cobinamide (R07302, EC 6.3.1.10). Catalysed by adenosylcobinamide-phosphate synthase: DehaBAV1_0624, DehaBAV1_0967.
4) Adenosyl cobinamide <=> Adenosyl cobinamide phosphate. Adenosyl cobinamide + ATP <=> Adenosyl cobinamide phosphate + ADP (R05221, EC 2.7.1.156). Catalysed by adenosylcobinamide kinase / adenosylcobinamide-phosphate guanylyltransferase: DehaBAV1_0629. Alternatively: Adenosyl cobinamide + GTP <=> Adenosyl cobinamide phosphate + GDP (R06558, EC 2.7.1.156). Catalysed by adenosylcobinamide kinase / adenosylcobinamide-phosphate guanylyltransferase: DehaBAV1_0629.
  Alternative to steps 3-4: Adenosyl cobyrinate hexaamide <=> Adenosyl cobinamide phosphate. Adenosyl cobyrinate hexaamide + D-1-Aminopropan-2-ol O-phosphate + ATP <=> Adenosyl cobinamide phosphate + ADP + Orthophosphate (R06529, EC 6.3.1.10). Catalysed by adenosylcobinamide-phosphate synthase: DehaBAV1_0624, DehaBAV1_0967.
5) Adenosyl cobinamide phosphate <=> Adenosine-GDP-cobinamide. Adenosyl cobinamide phosphate + GTP <=> Adenosine-GDP-cobinamide + Diphosphate (R05222, EC 2.7.7.62). Catalysed by adenosylcobinamide kinase / adenosylcobinamide-phosphate guanylyltransferase: DehaBAV1_0629.
6) New starting compound: Dimethylbenzimidazole <=> N1-(5-Phospho-alpha-D-ribosyl)-5,6-dimethylbenzimidazole. Nicotinate D-ribonucleotide + Dimethylbenzimidazole <=> Nicotinate + N1-(5-Phospho-alpha-D-ribosyl)-5,6-dimethylbenzimidazole + H+ (R04148, EC 2.4.2.21). Catalysed by nicotinate-nucleotide--dimethylbenzimidazole phosphoribosyltransferase: DehaBAV1_0626.
7) N1-(5-Phospho-alpha-D-ribosyl)-5,6-dimethylbenzimidazole <=> alpha-Ribazole. N1-(5-Phospho-alpha-D-ribosyl)-5,6-dimethylbenzimidazole + H2O <=> alpha-Ribazole + Orthophosphate (R04594, EC 3.1.3.73). Catalysed by alpha-ribazole phosphatase: DehaBAV1_0628.
8) Adenosine-GDP-cobinamide + alpha-Ribazole <=> Cobamide coenzyme. Cobamide coenzyme + GMP <=> Adenosine-GDP-cobinamide + alpha-Ribazole (R05223, EC 2.7.8.26). Catalysed by adenosylcobinamide-GDP ribazoletransferase: DehaBAV1_0627.

[Lysine biosynthesis, DAP aminotransferase pathway, aspartate => lysine (module M00527, complete in this genome)]
1) L-Aspartate <=> 4-Phospho-L-aspartate. ATP + L-Aspartate <=> ADP + 4-Phospho-L-aspartate (R00480, EC 2.7.2.4). Catalysed by aspartate kinase: DehaBAV1_1378.
2) 4-Phospho-L-aspartate <=> L-Aspartate 4-semialdehyde. L-Aspartate 4-semialdehyde + Orthophosphate + NADP+ <=> 4-Phospho-L-aspartate + NADPH + H+ (R02291, EC 1.2.1.11). Catalysed by aspartate-semialdehyde dehydrogenase: DehaBAV1_0863.
3) L-Aspartate 4-semialdehyde <=> (2S,4S)-4-Hydroxy-2,3,4,5-tetrahydrodipicolinate. L-Aspartate 4-semialdehyde + Pyruvate <=> (2S,4S)-4-Hydroxy-2,3,4,5-tetrahydrodipicolinate + H2O (R10147, EC 4.3.3.7). Catalysed by 4-hydroxy-tetrahydrodipicolinate synthase: DehaBAV1_0864.
4) (2S,4S)-4-Hydroxy-2,3,4,5-tetrahydrodipicolinate <=> 2,3,4,5-Tetrahydrodipicolinate. 2,3,4,5-Tetrahydrodipicolinate + NAD+ + H2O <=> (2S,4S)-4-Hydroxy-2,3,4,5-tetrahydrodipicolinate + NADH + H+ (R04198, EC 1.17.1.8). Catalysed by 4-hydroxy-tetrahydrodipicolinate reductase: DehaBAV1_0862. Alternatively: 2,3,4,5-Tetrahydrodipicolinate + NADP+ + H2O <=> (2S,4S)-4-Hydroxy-2,3,4,5-tetrahydrodipicolinate + NADPH + H+ (R04199, EC 1.17.1.8). Catalysed by 4-hydroxy-tetrahydrodipicolinate reductase: DehaBAV1_0862.
5) 2,3,4,5-Tetrahydrodipicolinate <=> LL-2,6-Diaminoheptanedioate. LL-2,6-Diaminoheptanedioate + 2-Oxoglutarate <=> 2,3,4,5-Tetrahydrodipicolinate + L-Glutamate + H2O (R07613, EC 2.6.1.83). Catalysed by LL-diaminopimelate aminotransferase: DehaBAV1_0669.
6) LL-2,6-Diaminoheptanedioate <=> meso-2,6-Diaminoheptanedioate (R02735, EC 5.1.1.7). Catalysed by diaminopimelate epimerase: DehaBAV1_0670.
7) meso-2,6-Diaminoheptanedioate <=> L-Lysine. meso-2,6-Diaminoheptanedioate <=> L-Lysine + CO2 (R00451, EC 4.1.1.20). Catalysed by diaminopimelate decarboxylase: DehaBAV1_0510.

[Tryptophan biosynthesis, chorismate => tryptophan (module M00023, complete in this genome)]
1) Chorismate <=> Anthranilate. Chorismate + Ammonia <=> Anthranilate + Pyruvate + H2O (R00985, EC 4.1.3.27). Catalysed by anthranilate synthase component I: DehaBAV1_1271; anthranilate synthase component II: DehaBAV1_1272. Alternatively: Chorismate + L-Glutamine <=> Anthranilate + Pyruvate + L-Glutamate (R00986, EC 4.1.3.27). Catalysed by anthranilate synthase component I: DehaBAV1_1271; anthranilate synthase component II: DehaBAV1_1272.
2) Anthranilate <=> N-(5-Phospho-D-ribosyl)anthranilate. N-(5-Phospho-D-ribosyl)anthranilate + Diphosphate <=> Anthranilate + 5-Phospho-alpha-D-ribose 1-diphosphate (R01073, EC 2.4.2.18). Catalysed by anthranilate phosphoribosyltransferase: DehaBAV1_0245, DehaBAV1_1273.
3) N-(5-Phospho-D-ribosyl)anthranilate <=> 1-(2-Carboxyphenylamino)-1-deoxy-D-ribulose 5-phosphate (R03509, EC 5.3.1.24). Catalysed by phosphoribosylanthranilate isomerase: DehaBAV1_1275.
4) 1-(2-Carboxyphenylamino)-1-deoxy-D-ribulose 5-phosphate <=> Indoleglycerol phosphate. 1-(2-Carboxyphenylamino)-1-deoxy-D-ribulose 5-phosphate <=> Indoleglycerol phosphate + CO2 + H2O (R03508, EC 4.1.1.48). Catalysed by indole-3-glycerol phosphate synthase: DehaBAV1_1274.
5) Indoleglycerol phosphate <=> L-Tryptophan. L-Serine + Indoleglycerol phosphate <=> L-Tryptophan + D-Glyceraldehyde 3-phosphate + H2O (R02722, EC 4.2.1.20). Catalysed by tryptophan synthase alpha chain: DehaBAV1_1278; tryptophan synthase beta chain: DehaBAV1_1277; tryptophan synthase beta chain: DehaBAV1_0917.

[Ornithine biosynthesis, glutamate => ornithine (module M00028, complete in this genome)]
1) L-Glutamate <=> N-Acetyl-L-glutamate. Acetyl-CoA + L-Glutamate <=> CoA + N-Acetyl-L-glutamate (R00259, EC 2.3.1.1). Catalysed by amino-acid N-acetyltransferase: DehaBAV1_0434; glutamate N-acetyltransferase / amino-acid N-acetyltransferase: DehaBAV1_1067.
2) N-Acetyl-L-glutamate <=> N-Acetyl-L-glutamate 5-phosphate. ATP + N-Acetyl-L-glutamate <=> ADP + N-Acetyl-L-glutamate 5-phosphate (R02649, EC 2.7.2.8). Catalysed by acetylglutamate kinase: DehaBAV1_1068.
3) N-Acetyl-L-glutamate 5-phosphate <=> N-Acetyl-L-glutamate 5-semialdehyde. N-Acetyl-L-glutamate 5-semialdehyde + Orthophosphate + NADP+ <=> N-Acetyl-L-glutamate 5-phosphate + NADPH + H+ (R03443, EC 1.2.1.38). Catalysed by N-acetyl-gamma-glutamyl-phosphate reductase: DehaBAV1_1371.
4) N-Acetyl-L-glutamate 5-semialdehyde <=> N-Acetylornithine. N-Acetylornithine + 2-Oxoglutarate <=> N-Acetyl-L-glutamate 5-semialdehyde + L-Glutamate (R02283, EC 2.6.1.11). Catalysed by acetylornithine/N-succinyldiaminopimelate aminotransferase: DehaBAV1_1069.
5) N-Acetylornithine <=> L-Ornithine. N-Acetylornithine + L-Glutamate <=> L-Ornithine + N-Acetyl-L-glutamate (R02282, EC 2.3.1.35). Catalysed by glutamate N-acetyltransferase / amino-acid N-acetyltransferase: DehaBAV1_1067.

[Guanine ribonucleotide biosynthesis, IMP => GDP,GTP (module M00050, complete in this genome)]
1) IMP <=> Xanthosine 5'-phosphate. IMP + NAD+ + H2O <=> Xanthosine 5'-phosphate + NADH + H+ (R01130, EC 1.1.1.205). Catalysed by IMP dehydrogenase: DehaBAV1_0365.
2) Xanthosine 5'-phosphate <=> GMP. ATP + Xanthosine 5'-phosphate + Ammonia <=> AMP + Diphosphate + GMP (R01230, EC 6.3.5.2). Catalysed by GMP synthase (glutamine-hydrolysing): DehaBAV1_0755. Alternatively: ATP + Xanthosine 5'-phosphate + L-Glutamine + H2O <=> AMP + Diphosphate + GMP + L-Glutamate (R01231, EC 6.3.5.2). Catalysed by GMP synthase (glutamine-hydrolysing): DehaBAV1_0755.
3) GMP <=> GDP. ATP + GMP <=> ADP + GDP (R00332, EC 2.7.4.8). Catalysed by guanylate kinase: DehaBAV1_0032.
4) GDP <=> GTP. ATP + GDP <=> ADP + GTP (R00330, EC 2.7.4.6). Catalysed by nucleoside-diphosphate kinase: DehaBAV1_0373.

[Pyrimidine ribonucleotide biosynthesis, UMP => UDP/UTP,CDP/CTP (module M00052, complete in this genome)]
1) UMP <=> UDP. ATP + UMP <=> ADP + UDP (R00158, EC 2.7.4.22). Catalysed by uridylate kinase: DehaBAV1_0357.
2) UDP <=> UTP. ATP + UDP <=> ADP + UTP (R00156, EC 2.7.4.6). Catalysed by nucleoside-diphosphate kinase: DehaBAV1_0373.
3) UTP <=> CTP. ATP + UTP + Ammonia <=> ADP + Orthophosphate + CTP (R00571, EC 6.3.4.2). Catalysed by CTP synthase: DehaBAV1_1217. Alternatively: ATP + UTP + L-Glutamine + H2O <=> ADP + Orthophosphate + CTP + L-Glutamate (R00573, EC 6.3.4.2). Catalysed by CTP synthase: DehaBAV1_1217.
4) CTP <=> CDP. ATP + CDP <=> ADP + CTP (R00570, EC 2.7.4.6). Catalysed by nucleoside-diphosphate kinase: DehaBAV1_0373.

[NAD biosynthesis, aspartate => quinolinate => NAD (module M00115, complete in this genome)]
1) L-Aspartate <=> Iminoaspartate. L-Aspartate + Oxygen <=> Iminoaspartate + Hydrogen peroxide (R00481, EC 1.4.3.16). Catalysed by L-aspartate oxidase: DehaBAV1_1193.
2) Iminoaspartate <=> Quinolinate. Quinolinate + 2 H2O + Orthophosphate <=> Iminoaspartate + Glycerone phosphate (R04292, EC 2.5.1.72). Catalysed by quinolinate synthase: DehaBAV1_1338.
3) Quinolinate <=> Nicotinate D-ribonucleotide. Nicotinate D-ribonucleotide + Diphosphate + CO2 <=> Quinolinate + 5-Phospho-alpha-D-ribose 1-diphosphate (R03348, EC 2.4.2.19). Catalysed by nicotinate-nucleotide pyrophosphorylase (carboxylating): DehaBAV1_1192.
4) Nicotinate D-ribonucleotide <=> Deamino-NAD+. ATP + Nicotinate D-ribonucleotide <=> Diphosphate + Deamino-NAD+ (R03005, EC 2.7.7.18). Catalysed by nicotinate-nucleotide adenylyltransferase: DehaBAV1_0003.
5) Deamino-NAD+ <=> NAD+. ATP + Deamino-NAD+ + L-Glutamine + H2O <=> AMP + Diphosphate + NAD+ + L-Glutamate (R00257, EC 6.3.5.1). Catalysed by NAD+ synthase (glutamine-hydrolysing): DehaBAV1_0951.

[Pentose phosphate pathway, non-oxidative phase, fructose-6P => ribose-5P (module M00007, complete in this genome)]
1) D-Fructose 6-phosphate + D-Glyceraldehyde 3-phosphate <=> D-Erythrose 4-phosphate + D-Xylulose 5-phosphate (R01067, EC 2.2.1.1). Catalysed by transketolase: DehaBAV1_0616.
2) D-Erythrose 4-phosphate + D-Fructose 6-phosphate <=> Sedoheptulose 7-phosphate + D-Glyceraldehyde 3-phosphate. Sedoheptulose 7-phosphate + D-Glyceraldehyde 3-phosphate <=> D-Erythrose 4-phosphate + D-Fructose 6-phosphate (R08575, EC 2.2.1.2). Catalysed by transaldolase: DehaBAV1_1216.
3) Sedoheptulose 7-phosphate + D-Glyceraldehyde 3-phosphate <=> D-Ribose 5-phosphate + D-Xylulose 5-phosphate (R01641, EC 2.2.1.1). Catalysed by transketolase: DehaBAV1_0616.
4) D-Xylulose 5-phosphate <=> D-Ribulose 5-phosphate. D-Ribulose 5-phosphate <=> D-Xylulose 5-phosphate (R01529, EC 5.1.3.1). Catalysed by ribulose-phosphate 3-epimerase: DehaBAV1_0614.
5) D-Ribulose 5-phosphate <=> D-Ribose 5-phosphate. D-Ribose 5-phosphate <=> D-Ribulose 5-phosphate (R01056, EC 5.3.1.6). Catalysed by ribose 5-phosphate isomerase B: DehaBAV1_0615.

[Coenzyme A biosynthesis, pantothenate => CoA (module M00120, complete in this genome)]
1) Pantothenate <=> D-4'-Phosphopantothenate. ATP + Pantothenate <=> ADP + D-4'-Phosphopantothenate (R03018, EC 2.7.1.33). Catalysed by type III pantothenate kinase: DehaBAV1_0405.
2) D-4'-Phosphopantothenate <=> (R)-4'-Phosphopantothenoyl-L-cysteine. CTP + D-4'-Phosphopantothenate + L-Cysteine <=> CMP + Diphosphate + (R)-4'-Phosphopantothenoyl-L-cysteine (R04231, EC 6.3.2.5). Catalysed by phosphopantothenoylcysteine decarboxylase / phosphopantothenate---cysteine ligase: DehaBAV1_0406.
3) (R)-4'-Phosphopantothenoyl-L-cysteine <=> Pantetheine 4'-phosphate. (R)-4'-Phosphopantothenoyl-L-cysteine <=> Pantetheine 4'-phosphate + CO2 (R03269, EC 4.1.1.36). Catalysed by phosphopantothenoylcysteine decarboxylase / phosphopantothenate---cysteine ligase: DehaBAV1_0406.
4) Pantetheine 4'-phosphate <=> Dephospho-CoA. ATP + Pantetheine 4'-phosphate <=> Diphosphate + Dephospho-CoA (R03035, EC 2.7.7.3). Catalysed by pantetheine-phosphate adenylyltransferase: DehaBAV1_0163.
5) Dephospho-CoA <=> CoA. ATP + Dephospho-CoA <=> ADP + CoA (R00130, EC 2.7.1.24). Catalysed by dephospho-CoA kinase: DehaBAV1_1134.

[Adenine ribonucleotide biosynthesis, IMP => ADP,ATP (module M00049, complete in this genome)]
1) IMP <=> N6-(1,2-Dicarboxyethyl)-AMP. GTP + IMP + L-Aspartate <=> GDP + Orthophosphate + N6-(1,2-Dicarboxyethyl)-AMP (R01135, EC 6.3.4.4). Catalysed by adenylosuccinate synthase: DehaBAV1_0867.
2) N6-(1,2-Dicarboxyethyl)-AMP <=> AMP. N6-(1,2-Dicarboxyethyl)-AMP <=> Fumarate + AMP (R01083, EC 4.3.2.2). Catalysed by adenylosuccinate lyase: DehaBAV1_0759.
3) AMP <=> ADP. ATP + AMP <=> 2 ADP (R00127, EC 2.7.4.3). Catalysed by adenylate kinase: DehaBAV1_0472.
4) ADP <=> ATP. ATP + NDP <=> ADP + Nucleoside triphosphate (R00331, EC 2.7.4.6). Catalysed by nucleoside-diphosphate kinase: DehaBAV1_0373.

[C1-unit interconversion, prokaryotes (module M00140, complete in this genome)]
1) Tetrahydrofolate <=> 5,10-Methylenetetrahydrofolate. 5,10-Methylenetetrahydrofolate + Glycine + H2O <=> Tetrahydrofolate + L-Serine (R00945, EC 2.1.2.1). Catalysed by glycine hydroxymethyltransferase: DehaBAV1_0413.
2) 5,10-Methylenetetrahydrofolate <=> 5,10-Methenyltetrahydrofolate. 5,10-Methylenetetrahydrofolate + NADP+ <=> 5,10-Methenyltetrahydrofolate + NADPH (R01220, EC 1.5.1.5). Catalysed by methylenetetrahydrofolate dehydrogenase (NADP+) / methenyltetrahydrofolate cyclohydrolase: DehaBAV1_0637.
3) 5,10-Methenyltetrahydrofolate <=> 10-Formyltetrahydrofolate. 5,10-Methenyltetrahydrofolate + H2O <=> 10-Formyltetrahydrofolate + H+ (R01655, EC 3.5.4.9). Catalysed by methylenetetrahydrofolate dehydrogenase (NADP+) / methenyltetrahydrofolate cyclohydrolase: DehaBAV1_0637.
4) 10-Formyltetrahydrofolate <=> Tetrahydrofolate. Tetrahydrofolate + Formate + ATP <=> ADP + Orthophosphate + 10-Formyltetrahydrofolate (R00943, EC 6.3.4.3). Catalysed by formate--tetrahydrofolate ligase: DehaBAV1_0640.

[Leucine biosynthesis, 2-oxoisovalerate => 2-oxoisocaproate (module M00432, complete in this genome)]
1) 3-Methyl-2-oxobutanoic acid + Acetyl-CoA <=> alpha-Isopropylmalate. alpha-Isopropylmalate + CoA <=> Acetyl-CoA + 3-Methyl-2-oxobutanoic acid + H2O (R01213, EC 2.3.3.13). Catalysed by 2-isopropylmalate synthase: DehaBAV1_0744, DehaBAV1_0749.
2) alpha-Isopropylmalate => (2R,3S)-3-Isopropylmalate. alpha-Isopropylmalate <=> 2-Isopropylmaleate + H2O (R03968, EC 4.2.1.33). Catalysed by 3-isopropylmalate/(R)-2-methylmalate dehydratase large subunit: DehaBAV1_0425, DehaBAV1_0747; 3-isopropylmalate/(R)-2-methylmalate dehydratase small subunit: DehaBAV1_0426, DehaBAV1_0746. Then: (2R,3S)-3-Isopropylmalate <=> 2-Isopropylmaleate + H2O (R04001, EC 4.2.1.33). Catalysed by 3-isopropylmalate/(R)-2-methylmalate dehydratase large subunit: DehaBAV1_0425, DehaBAV1_0747; 3-isopropylmalate/(R)-2-methylmalate dehydratase small subunit: DehaBAV1_0426, DehaBAV1_0746.
3) (2R,3S)-3-Isopropylmalate <=> 4-Methyl-2-oxopentanoate. (2R,3S)-3-Isopropylmalate + NAD+ <=> (2S)-2-Isopropyl-3-oxosuccinate + NADH + H+ (R04426, EC 1.1.1.85). Catalysed by 3-isopropylmalate dehydrogenase: DehaBAV1_0745. Then: 4-Methyl-2-oxopentanoate + CO2 <=> (2S)-2-Isopropyl-3-oxosuccinate (R01652). Non-enzymatic.

[UDP-GlcNAc biosynthesis, prokaryotes, Fru-6P => UDP-GlcNAc (module M00909, complete in this genome)]
1) D-Fructose 6-phosphate <=> D-Glucosamine 6-phosphate. L-Glutamine + D-Fructose 6-phosphate <=> L-Glutamate + D-Glucosamine 6-phosphate (R00768, EC 2.6.1.16). Catalysed by glutamine---fructose-6-phosphate transaminase (isomerizing): DehaBAV1_0507.
2) D-Glucosamine 6-phosphate <=> alpha-D-Glucosamine 1-phosphate. alpha-D-Glucosamine 1-phosphate <=> D-Glucosamine 6-phosphate (R02060, EC 5.4.2.10). Catalysed by phosphoglucosamine mutase: DehaBAV1_0504.
3) alpha-D-Glucosamine 1-phosphate <=> N-Acetyl-alpha-D-glucosamine 1-phosphate. Acetyl-CoA + alpha-D-Glucosamine 1-phosphate <=> CoA + N-Acetyl-alpha-D-glucosamine 1-phosphate (R05332, EC 2.3.1.157). Catalysed by bifunctional UDP-N-acetylglucosamine pyrophosphorylase / glucosamine-1-phosphate N-acetyltransferase: DehaBAV1_0505.
4) N-Acetyl-alpha-D-glucosamine 1-phosphate <=> UDP-N-acetyl-alpha-D-glucosamine. UTP + N-Acetyl-alpha-D-glucosamine 1-phosphate <=> Diphosphate + UDP-N-acetyl-alpha-D-glucosamine (R00416, EC 2.7.7.23). Catalysed by bifunctional UDP-N-acetylglucosamine pyrophosphorylase / glucosamine-1-phosphate N-acetyltransferase: DehaBAV1_0505.

[Proline biosynthesis, glutamate => proline (module M00015, complete in this genome)]
1) L-Glutamate <=> L-Glutamyl 5-phosphate. ATP + L-Glutamate <=> ADP + L-Glutamyl 5-phosphate (R00239, EC 2.7.2.11). Catalysed by glutamate 5-kinase: DehaBAV1_1093.
2) L-Glutamyl 5-phosphate <=> L-Glutamate 5-semialdehyde. L-Glutamate 5-semialdehyde + Orthophosphate + NADP+ <=> L-Glutamyl 5-phosphate + NADPH + H+ (R03313, EC 1.2.1.41). Catalysed by glutamate-5-semialdehyde dehydrogenase: DehaBAV1_1099.
3) L-Glutamate 5-semialdehyde <=> (S)-1-Pyrroline-5-carboxylate. L-Glutamate 5-semialdehyde <=> (S)-1-Pyrroline-5-carboxylate + H2O (R03314). Non-enzymatic.
4) (S)-1-Pyrroline-5-carboxylate <=> L-Proline. L-Proline + NADP+ <=> (S)-1-Pyrroline-5-carboxylate + NADPH + H+ (R01251, EC 1.5.1.2). Catalysed by pyrroline-5-carboxylate reductase: DehaBAV1_0160.

[Arginine biosynthesis, ornithine => arginine (module M00844, complete in this genome)]
1) Carbamoyl phosphate + L-Ornithine <=> L-Citrulline. Carbamoyl phosphate + L-Ornithine <=> Orthophosphate + L-Citrulline (R01398, EC 2.1.3.3). Catalysed by ornithine carbamoyltransferase: DehaBAV1_1203.
2) L-Citrulline + L-Aspartate <=> N-(L-Arginino)succinate. ATP + L-Citrulline + L-Aspartate <=> AMP + Diphosphate + N-(L-Arginino)succinate (R01954, EC 6.3.4.5). Catalysed by argininosuccinate synthase: DehaBAV1_1071.
3) N-(L-Arginino)succinate <=> L-Arginine + Fumarate. N-(L-Arginino)succinate <=> Fumarate + L-Arginine (R01086, EC 4.3.2.1). Catalysed by argininosuccinate lyase: DehaBAV1_1072.

[Cysteine biosynthesis, serine => cysteine (module M00021, complete in this genome)]
1) L-Serine <=> O-Acetyl-L-serine. L-Serine + Acetyl-CoA <=> O-Acetyl-L-serine + CoA (R00586, EC 2.3.1.30). Catalysed by serine O-acetyltransferase: DehaBAV1_1336.
2) O-Acetyl-L-serine + Hydrogen sulfide <=> L-Cysteine. O-Acetyl-L-serine + Hydrogen sulfide <=> L-Cysteine + Acetate (R00897, EC 2.5.1.47). Catalysed by cysteine synthase: DehaBAV1_0964.

[Reductive pentose phosphate cycle (Calvin cycle) (module M00165, partly present)]
1) CO2 + D-Ribulose 1,5-bisphosphate <=> 3-Phospho-D-glycerate. Reaction R00024. No gene is listed for this step.
2) 3-Phospho-D-glycerate <=> 3-Phospho-D-glyceroyl phosphate. ATP + 3-Phospho-D-glycerate <=> ADP + 3-Phospho-D-glyceroyl phosphate (R01512, EC 2.7.2.3). Catalysed by phosphoglycerate kinase: DehaBAV1_0674.
3) 3-Phospho-D-glyceroyl phosphate <=> D-Glyceraldehyde 3-phosphate. D-Glyceraldehyde 3-phosphate + Orthophosphate + NAD+ <=> 3-Phospho-D-glyceroyl phosphate + NADH + H+ (R01061, EC 1.2.1.12). Catalysed by glyceraldehyde 3-phosphate dehydrogenase (phosphorylating): DehaBAV1_0565.
4) D-Glyceraldehyde 3-phosphate <=> Glycerone phosphate (R01015, EC 5.3.1.1). Catalysed by triosephosphate isomerase (TIM): DehaBAV1_0672.
5) D-Glyceraldehyde 3-phosphate + Glycerone phosphate <=> D-Fructose 1,6-bisphosphate. D-Fructose 1,6-bisphosphate <=> Glycerone phosphate + D-Glyceraldehyde 3-phosphate (R01068, EC 4.1.2.13). Catalysed by fructose 1,6-bisphosphate aldolase/phosphatase: DehaBAV1_1034.
6) D-Fructose 1,6-bisphosphate <=> D-Fructose 6-phosphate. D-Fructose 1,6-bisphosphate + H2O <=> D-Fructose 6-phosphate + Orthophosphate (R00762, EC 3.1.3.11). Catalysed by fructose 1,6-bisphosphate aldolase/phosphatase: DehaBAV1_1034.
7) D-Fructose 6-phosphate + D-Glyceraldehyde 3-phosphate <=> D-Erythrose 4-phosphate + D-Xylulose 5-phosphate. Reaction R01067 (DehaBAV1_0616), as in step 1 of module M00007.
8) D-Erythrose 4-phosphate + Glycerone phosphate <=> Sedoheptulose 1,7-bisphosphate. Reaction R01829. No gene is listed for this step.
9) From the product of step 7: D-Erythrose 4-phosphate + D-Fructose 6-phosphate <=> Sedoheptulose 7-phosphate + D-Glyceraldehyde 3-phosphate. Reaction R08575 (DehaBAV1_1216), as in step 2 of module M00007.
10) From the product of step 8: Sedoheptulose 1,7-bisphosphate <=> Sedoheptulose 7-phosphate. Reaction R01845. No gene is listed for this step.
11) Sedoheptulose 7-phosphate + D-Glyceraldehyde 3-phosphate <=> D-Ribose 5-phosphate + D-Xylulose 5-phosphate. Reaction R01641 (DehaBAV1_0616), as in step 3 of module M00007.
12) D-Ribose 5-phosphate <=> D-Ribulose 5-phosphate. Reaction R01056 (DehaBAV1_0615), as in step 5 of module M00007.
13) From the product of step 11: D-Xylulose 5-phosphate <=> D-Ribulose 5-phosphate. Reaction R01529 (DehaBAV1_0614), as in step 4 of module M00007.
14) D-Ribulose 5-phosphate <=> D-Ribulose 1,5-bisphosphate. Reaction R01523. No gene is listed for this step.

[De novo purine biosynthesis, PRPP + glutamine => IMP (module M00048, partly present)]
1) 5-Phospho-alpha-D-ribose 1-diphosphate + L-Glutamine <=> 5-Phosphoribosylamine. 5-Phosphoribosylamine + Diphosphate + L-Glutamate <=> L-Glutamine + 5-Phospho-alpha-D-ribose 1-diphosphate + H2O (R01072, EC 2.4.2.14). Catalysed by amidophosphoribosyltransferase: DehaBAV1_1222.
2) 5-Phosphoribosylamine <=> 5'-Phosphoribosylglycinamide. Reaction R04144. No gene is listed for this step.
3) 5'-Phosphoribosylglycinamide <=> 5'-Phosphoribosyl-N-formylglycinamide. 10-Formyltetrahydrofolate + 5'-Phosphoribosylglycinamide <=> Tetrahydrofolate + 5'-Phosphoribosyl-N-formylglycinamide (R04325, EC 2.1.2.2). Catalysed by phosphoribosylglycinamide formyltransferase 1: DehaBAV1_0647.
4) 5'-Phosphoribosyl-N-formylglycinamide <=> 2-(Formamido)-N1-(5'-phosphoribosyl)acetamidine. ATP + 5'-Phosphoribosyl-N-formylglycinamide + L-Glutamine + H2O <=> ADP + Orthophosphate + 2-(Formamido)-N1-(5'-phosphoribosyl)acetamidine + L-Glutamate (R04463, EC 6.3.5.3). Catalysed by phosphoribosylformylglycinamidine synthase subunit PurQ / glutaminase: DehaBAV1_0360; phosphoribosylformylglycinamidine synthase subunit PurSL: DehaBAV1_0361.
5) 2-(Formamido)-N1-(5'-phosphoribosyl)acetamidine <=> Aminoimidazole ribotide. ATP + 2-(Formamido)-N1-(5'-phosphoribosyl)acetamidine <=> ADP + Orthophosphate + Aminoimidazole ribotide (R04208, EC 6.3.3.1). Catalysed by phosphoribosylformylglycinamidine cyclo-ligase: DehaBAV1_1223.
6) Aminoimidazole ribotide <=> 5-Carboxyamino-1-(5-phospho-D-ribosyl)imidazole. Reaction R07404. No gene is listed for this step.
7) 5-Carboxyamino-1-(5-phospho-D-ribosyl)imidazole <=> 1-(5-Phospho-D-ribosyl)-5-amino-4-imidazolecarboxylate (R07405, EC 5.4.99.18). Catalysed by 5-(carboxyamino)imidazole ribonucleotide mutase: DehaBAV1_0758.
8) 1-(5-Phospho-D-ribosyl)-5-amino-4-imidazolecarboxylate <=> 1-(5'-Phosphoribosyl)-5-amino-4-(N-succinocarboxamide)-imidazole. ATP + 1-(5-Phospho-D-ribosyl)-5-amino-4-imidazolecarboxylate + L-Aspartate <=> ADP + Orthophosphate + 1-(5'-Phosphoribosyl)-5-amino-4-(N-succinocarboxamide)-imidazole (R04591, EC 6.3.2.6). Catalysed by phosphoribosylaminoimidazole-succinocarboxamide synthase: DehaBAV1_0760.
9) 1-(5'-Phosphoribosyl)-5-amino-4-(N-succinocarboxamide)-imidazole <=> 1-(5'-Phosphoribosyl)-5-amino-4-imidazolecarboxamide. 1-(5'-Phosphoribosyl)-5-amino-4-(N-succinocarboxamide)-imidazole <=> Fumarate + 1-(5'-Phosphoribosyl)-5-amino-4-imidazolecarboxamide (R04559, EC 4.3.2.2). Catalysed by adenylosuccinate lyase: DehaBAV1_0759.
